# Cardiolipin Biosynthesis CL(18:2(9Z,12Z)/14:0/18:0/16:1(9Z)) (SMP0294273, PW299900)

Organism: Mus musculus
Category: Metabolite Pathway / Metabolic
Propagated by homology from PW218363

## Description
Cardiolipin (CL) is an important component of the inner mitochondrial membrane where it constitutes about 20% of the total lipid composition. It is essential for the optimal function of numerous enzymes that are involved in mitochondrial energy metabolism (Wikipedia). Cardiolipin biosynthesis occurs mainly in the mitochondria, but there also exists an alternative synthesis route for CDP-diacylglycerol that takes place in the endoplasmic reticulum. This second route may supplement this pathway. All membrane-localized enzymes are coloured dark green in the image. First, dihydroxyacetone phosphate (or glycerone phosphate) from glycolysis is used by the cytosolic enzyme glycerol-3-phosphate dehydrogenase [NAD(+)] to synthesize sn-glycerol 3-phosphate. Second, the mitochondrial outer membrane enzyme glycerol-3-phosphate acyltransferase esterifies an acyl-group to the sn-1 position of sn-glycerol 3-phosphate to form 1-acyl-sn-glycerol 3-phosphate (lysophosphatidic acid or LPA). Third, the enzyme 1-acyl-sn-glycerol-3-phosphate acyltransferase converts LPA into phosphatidic acid (PA or 1,2-diacyl-sn-glycerol 3-phosphate) by esterifying an acyl-group to the sn-2 position of the glycerol backbone. PA is then transferred to the inner mitochondrial membrane to continue cardiolipin synthesis. Fourth, magnesium-dependent phosphatidate cytidylyltransferase catalyzes the conversion of PA into CDP-diacylglycerol. Fifth, CDP-diacylglycerol--glycerol-3-phosphate 3-phosphatidyltransferase synthesizes phosphatidylglycerophosphate (PGP). Sixth, phosphatidylglycerophosphatase and protein-tyrosine phosphatase dephosphorylates PGP to form phosphatidylglycerol (PG). Last, cardiolipin synthase catalyzes the synthesis of cardiolipin by transferring a phosphatidyl group from a second CDP-diacylglycerol to PG. It requires a divalent metal cation cofactor.

## Proteins
Glycerol-3-phosphate dehydrogenase [NAD(+)], cytoplasmic (Gpd1, P13707); Glycerol-3-phosphate dehydrogenase [NAD(+)], cytoplasmic (Gpd1, Q5DTS5); 1-Acyl-sn-glycerol-3-phosphate acyltransferase epsilon (Agpat5, Q9D1E8); 1-acyl-sn-glycerol-3-phosphate acyltransferase epsilon (Agpat5, Q8CGN6); Phosphatidate cytidylyltransferase 2 (Cds2, Q99L43); Phosphatidate cytidylyltransferase 2 (Cds2, Q6NSU1); CDP-diacylglycerol--glycerol-3-phosphate 3-phosphatidyltransferase, mitochondrial (Pgs1, Q8BHF7); CDP-diacylglycerol--glycerol-3-phosphate 3-phosphatidyltransferase, mitochondrial (Pgs1, Q8R4R7); Phosphatidylglycerophosphatase and protein-tyrosine phosphatase 1 (Ptpmt1, Q66GT5); Phosphatidylglycerophosphatase and protein-tyrosine phosphatase 1 (Ptpmt1, Q9D622); Glycerol-3-phosphate acyltransferase; Cardiolipin synthase

## Genes in the diagram
Gpam, Crls1

## Metabolites
CDP-DG(18:0/16:1(9Z)); Coenzyme A; Cytidine monophosphate; Cytidine triphosphate; Dihydroxyacetone phosphate; Glycerol 3-phosphate; Hydrogen Ion; Linoleoyl-CoA; LysoPA(18:2(9Z,12Z)/0:0); NAD; NADH; PA(18:2(9Z,12Z)/14:0); PG(16:0/16:0); Phosphate; Pyrophosphate; Tetradecanoyl-CoA ; Water

## Reactions among these elements
1. Dihydroxyacetone phosphate + NADH => Glycerol 3-phosphate + NAD; catalysed by Glycerol-3-phosphate dehydrogenase [NAD(+)], cytoplasmic (Gpd1)
2. Linoleoyl-CoA + Glycerol 3-phosphate => Coenzyme A + LysoPA(18:2(9Z,12Z)/0:0); catalysed by Glycerol-3-phosphate acyltransferase (Gpam), glycerol-3-phosphate acyltransferase

## References
PMID 3027100, PMID 3755721, PMID 3015943, PMID 1721057, PMID 16682971, PMID 16141072